One subsystem of Model Exported from COBRA Toolbox (emilpaulitz/PCM), a genome-scale metabolic model of an organism or community that the file does not name: 3 reactions and 3 genes.

1. beta-carotene 9-cis-all-trans isomerase, EC 5.2.1.14
   beta-Carotene <-> 9-cis-beta-Carotene  (chloroplast)
   Genes: AT1G03055

2. 9-cis-beta-carotene:O2 oxidoreductase (9',10'-cleaving), EC 1.13.11.68
   O2, oxygen + 9-cis-beta-Carotene <-> 9-cis-10'-Apo-beta-carotenal + beta-Ionone  (chloroplast)
   Genes: AT2G44990

3. 9-cis-10'-apo-beta-carotenal:O2 oxidoreductase (14,15-cleaving, carlactone-forming), EC 1.13.11.69
   2 O2, oxygen + 9-cis-10'-Apo-beta-carotenal <-> Carlactone + (2E,4E,6E)-7-Hydroxy-4-methylhepta-2,4,6-trienal  (chloroplast)
   Genes: AT4G32810

Subsystem: MetaCyc:5-deoxystrigol biosynthesis